Pathway: Biosynthesis of secondary metabolites - Cellulomonas wangleii (part 2 of 2)
KEGG pathway cwan01110
Organism: Cellulomonas wangleii (Prokaryotes > Bacteria > Actinomycetota > Cellulomonas)
Derived from the reference map by orthology, which does not show that the pathway is active here.

[Further reactions]
* Ultra-long-chain di-unsaturated trans-2-enoyl-[acyl-carrier protein] <=> Ultra-long-chain di-unsaturated acyl-[acyl-carrier protein]. Ultra-long-chain di-unsaturated acyl-[acyl-carrier protein] + NAD+ <=> Ultra-long-chain di-unsaturated trans-2-enoyl-[acyl-carrier protein] + NADH + H+ (R13273, EC 1.3.1.118). Catalysed by meromycolic acid enoyl-[acyl-carrier protein] reductase: fabI.
* Acetyl-CoA <=> Malonyl-CoA. ATP + Acetyl-CoA + HCO3- <=> ADP + Orthophosphate + Malonyl-CoA (R00742, EC 6.4.1.2). Catalysed by acetyl-CoA/propionyl-CoA/long-chain acyl-CoA carboxylase, biotin carboxylase, biotin carboxyl carrier protein: KG103_05380.
* Acetate <=> Acetyl-CoA. ATP + Acetate + CoA <=> AMP + Diphosphate + Acetyl-CoA (R00235, EC 6.2.1.1). Catalysed by acetyl-CoA synthetase: acs (KG103_07005), acs (KG103_14240).
* Propanoyl-CoA + Acetyl-CoA <=> 2-Methylacetoacetyl-CoA. Propanoyl-CoA + Acetyl-CoA <=> CoA + 2-Methylacetoacetyl-CoA (R00927, EC 2.3.1.16). Catalysed by acetyl-CoA acyltransferase: KG103_08695.
* cis-beta-D-Glucosyl-2-hydroxycinnamate <=> cis-2-Hydroxycinnamate. cis-beta-D-Glucosyl-2-hydroxycinnamate + H2O <=> cis-2-Hydroxycinnamate + D-Glucose (R04998, EC 3.2.1.21). Catalysed by beta-glucosidase: KG103_02890, KG103_05630, KG103_15405; beta-glucosidase: KG103_05665.
* Malonyl-CoA <=> Dodecanoyl-[acyl-carrier protein]. Malonyl-CoA + Acetyl-CoA <=> Dodecanoyl-[acyl-carrier protein] (R11671). Catalysed by 3-oxoacyl-[acyl-carrier protein] reductase: fabG (KG103_00660), KG103_01240, KG103_14990, fabG (KG103_18335); [acyl-carrier-protein] S-malonyltransferase: KG103_11000.
* L-Aspartate <=> Oxaloacetate. L-Aspartate + 2-Oxoglutarate <=> Oxaloacetate + L-Glutamate (R00355, EC 2.6.1.1). Catalysed by aspartate aminotransferase: KG103_13515.
* Phosphoenolpyruvate + Glycerone <=> Pyruvate + Glycerone phosphate (R01012, EC 2.7.1.121). Catalysed by phosphoenolpyruvate---glycerone phosphotransferase subunit DhaK: dhaK (KG103_07350).
* Pyruvate <=> Phosphoenolpyruvate. ATP + Pyruvate + H2O <=> AMP + Phosphoenolpyruvate + Orthophosphate (R00199, EC 2.7.9.2). Catalysed by pyruvate, water dikinase: KG103_01490.
* Pyruvate <=> Phosphoenolpyruvate. ATP + Pyruvate <=> ADP + Phosphoenolpyruvate (R00200, EC 2.7.1.40). Catalysed by pyruvate kinase: pyk (KG103_10060).
* Pyruvate <=> Acetyl-CoA. Pyruvate + CoA + NAD+ <=> Acetyl-CoA + CO2 + NADH + H+ (R00209, EC 1.2.1.104). Catalysed by pyruvate dehydrogenase E1 component: aceE (KG103_10985); dihydrolipoyl dehydrogenase: lpdA; pyruvate dehydrogenase E2 component (dihydrolipoyllysine-residue acetyltransferase): sucB (KG103_10775).
* Oxaloacetate <=> Phosphoenolpyruvate. GTP + Oxaloacetate <=> GDP + Phosphoenolpyruvate + CO2 (R00431, EC 4.1.1.32). Catalysed by phosphoenolpyruvate carboxykinase (GTP): KG103_00220.
* Oxaloacetate <=> Phosphoenolpyruvate. ITP + Oxaloacetate <=> IDP + Phosphoenolpyruvate + CO2 (R00726, EC 4.1.1.32). Catalysed by phosphoenolpyruvate carboxykinase (GTP): KG103_00220.
* (S)-4-Hydroxymandelate <=> 4-Hydroxyphenylglyoxylate. (S)-4-Hydroxymandelate + Oxygen <=> 4-Hydroxyphenylglyoxylate + Hydrogen peroxide (R06633, EC 1.1.3.46). Catalysed by 4-hydroxymandelate oxidase: KG103_10905.
* L-Tyrosine <=> 3-(4-Hydroxyphenyl)pyruvate. L-Tyrosine + 2-Oxoglutarate <=> 3-(4-Hydroxyphenyl)pyruvate + L-Glutamate (R00734, EC 2.6.1.1, 2.6.1.9). Catalysed by aspartate aminotransferase: KG103_13515; histidinol-phosphate aminotransferase: KG103_08105, hisC.
* Isopentenyl diphosphate + Geranyl diphosphate <=> 2-cis,6-trans-Farnesyl diphosphate. Geranyl diphosphate + Isopentenyl diphosphate <=> 2-cis,6-trans-Farnesyl diphosphate + Diphosphate (R08528, EC 2.5.1.68). Catalysed by short-chain Z-isoprenyl diphosphate synthase: KG103_04995.
* Dimethylallyl diphosphate <=> tRNA containing 6-isopentenyladenosine. Dimethylallyl diphosphate + tRNA adenine <=> Diphosphate + tRNA containing 6-isopentenyladenosine (R01122, EC 2.5.1.75). Catalysed by tRNA dimethylallyltransferase: miaA (KG103_07845).
* Dimethylallyl diphosphate <=> 1-Hydroxy-2-methyl-2-butenyl 4-diphosphate. Dimethylallyl diphosphate + 2 Oxidized ferredoxin + H2O <=> 1-Hydroxy-2-methyl-2-butenyl 4-diphosphate + 2 Reduced ferredoxin + 2 H+ (R08210, EC 1.17.7.4). Catalysed by 4-hydroxy-3-methylbut-2-en-1-yl diphosphate reductase: KG103_05090.
* Phenazine-1-carboxylate <=> 1-Hydroxyphenazine. Phenazine-1-carboxylate + NADH + Oxygen + H+ <=> 1-Hydroxyphenazine + NAD+ + CO2 + H2O (R11578, EC 1.14.13.218). Catalysed by 5-methylphenazine-1-carboxylate 1-monooxygenase: KG103_01690.
* L-Valine <=> 3-Methyl-2-oxobutanoic acid. L-Valine + Pyruvate <=> 3-Methyl-2-oxobutanoic acid + L-Alanine (R01215, EC 2.6.1.66). Catalysed by alanine-synthesizing transaminase: KG103_03780.
* 2-Oxoglutarate <=> Succinyl-CoA. 2-Oxoglutarate + CoA + NAD+ <=> Succinyl-CoA + CO2 + NADH + H+ (R08549, EC 1.2.1.105). Catalysed by dihydrolipoyl dehydrogenase: lpdA; multifunctional 2-oxoglutarate metabolism enzyme: KG103_06285.
* L-Glutamate <=> 2-Oxoglutarate. 2 L-Glutamate + NADP+ <=> L-Glutamine + 2-Oxoglutarate + NADPH + H+ (R00114, EC 1.4.1.13). Catalysed by glutamate synthase (NADPH) large chain: gltB (KG103_10070); glutamate synthase (NADPH) small chain: KG103_10065.
* L-Glutamate <=> L-Glutamyl 5-phosphate. ATP + L-Glutamate <=> ADP + L-Glutamyl 5-phosphate (R00239, EC 2.7.2.11). Catalysed by glutamate 5-kinase: KG103_11520.
* L-Glutamate <=> N-Acetyl-L-glutamate. Acetyl-CoA + L-Glutamate <=> CoA + N-Acetyl-L-glutamate (R00259, EC 2.3.1.1). Catalysed by amino-acid N-acetyltransferase: KG103_02990; glutamate N-acetyltransferase / amino-acid N-acetyltransferase: argJ (KG103_08255).
* N-Acetyl-L-glutamate <=> N-Acetyl-L-glutamate 5-phosphate. ATP + N-Acetyl-L-glutamate <=> ADP + N-Acetyl-L-glutamate 5-phosphate (R02649, EC 2.7.2.8). Catalysed by acetylglutamate kinase: argB (KG103_08260).
* Links L-2,4-Diaminobutanoate and 1,3-Diaminopropane. L-2,4-Diaminobutanoate <=> 1,3-Diaminopropane + CO2 (R07650, EC 4.1.1.86). Catalysed by L-2,4-diaminobutyrate decarboxylase: KG103_01005.
* Uroporphyrinogen I <=> Coproporphyrinogen I. Uroporphyrinogen I <=> Coproporphyrinogen I + 4 CO2 (R04972, EC 4.1.1.37). Catalysed by uroporphyrinogen decarboxylase: hemE.
* Heme <=> Heme O. Heme + H2O + trans,trans-Farnesyl diphosphate <=> Heme O + Diphosphate (R07411, EC 2.5.1.141). Catalysed by heme o synthase: KG103_09815.
* Heme O <=> Heme A. Heme O + H2O + 2 Acceptor <=> Heme A + 2 Reduced acceptor (R07412, EC 1.17.99.9). Catalysed by heme a synthase: KG103_08380.
* Heme <=> Biliverdin. Heme + 6 Reduced ferredoxin + 3 Oxygen + 6 H+ <=> Biliverdin + Fe2+ + CO + 6 Oxidized ferredoxin + 3 H2O (R11579, EC 1.14.15.20). Catalysed by heme oxygenase (biliverdin-producing, ferredoxin): KG103_05510.
* 3-Phospho-D-glycerate <=> 3-Phospho-D-glyceroyl phosphate. ATP + 3-Phospho-D-glycerate <=> ADP + 3-Phospho-D-glyceroyl phosphate (R01512, EC 2.7.2.3). Catalysed by phosphoglycerate kinase: KG103_09860.
* 3-Phospho-D-glycerate <=> 3-Phosphonooxypyruvate. 3-Phospho-D-glycerate + NAD+ <=> 3-Phosphonooxypyruvate + NADH + H+ (R01513, EC 1.1.1.95). Catalysed by D-3-phosphoglycerate dehydrogenase / 2-oxoglutarate reductase: serA (KG103_07910).
* L-Serine <=> Pyruvate. L-Serine <=> Pyruvate + Ammonia (R00220, EC 4.3.1.19). Catalysed by threonine dehydratase: KG103_04960.
* L-Serine <=> O-Phospho-L-serine. O-Phospho-L-serine + H2O <=> L-Serine + Orthophosphate (R00582, EC 3.1.3.3). Catalysed by phosphoserine phosphatase: serB (KG103_08510).
* O-Phospho-L-serine <=> 3-Phosphonooxypyruvate. O-Phospho-L-serine + 2-Oxoglutarate <=> 3-Phosphonooxypyruvate + L-Glutamate (R04173, EC 2.6.1.52). Catalysed by phosphoserine aminotransferase: KG103_04080.
* L-Serine <=> L-Cysteine. L-Serine + Hydrogen sulfide <=> L-Cysteine + H2O (R00891, EC 4.2.1.22). Catalysed by cystathionine beta-synthase: KG103_04885.
* L-Serine <=> L-Cystathionine. L-Serine + L-Homocysteine <=> L-Cystathionine + H2O (R01290, EC 4.2.1.22). Catalysed by cystathionine beta-synthase: KG103_04885.
* L-Cystathionine <=> L-Homocysteine. L-Cystathionine + H2O <=> L-Homocysteine + Ammonia + Pyruvate (R01286, EC 4.4.1.13). Catalysed by cysteine-S-conjugate beta-lyase: KG103_00485.
* 2-(2'-Methylthio)ethylmalic acid <=> 3-(2'-Methylthio)ethylmalic acid (R08620, EC 4.2.1.170). Catalysed by 3-isopropylmalate/(R)-2-methylmalate dehydratase large subunit: leuC.
* 2-Oxo-5-methylthiopentanoic acid <=> Homomethionine. 2-Oxo-5-methylthiopentanoic acid + L-Amino acid <=> Homomethionine + 2-Oxo acid (R08622, EC 2.6.1.-). Catalysed by branched-chain amino acid aminotransferase: KG103_06030, KG103_09055.
* L-Homocysteine <=> L-Methionine. 5-Methyltetrahydropteroyltri-L-glutamate + L-Homocysteine <=> Tetrahydropteroyltri-L-glutamate + L-Methionine (R04405, EC 2.1.1.14). Catalysed by 5-methyltetrahydropteroyltriglutamate--homocysteine methyltransferase: metE (KG103_00490).
* D-Glycerate <=> 2-Phospho-D-glycerate. D-Glycerate + ATP <=> 2-Phospho-D-glycerate + ADP (R08572, EC 2.7.1.165). Catalysed by glycerate 2-kinase: KG103_10700.
* 2-Phospho-D-glycerate <=> Phosphoenolpyruvate. 2-Phospho-D-glycerate <=> Phosphoenolpyruvate + H2O (R00658, EC 4.2.1.11). Catalysed by enolase 1/2/3: eno (KG103_04785).
* 2-Phospho-D-glycerate <=> 3-Phospho-D-glycerate (R01518, EC 5.4.2.11). Catalysed by 2,3-bisphosphoglycerate-dependent phosphoglycerate mutase: KG103_03365.
* Ammonia <=> L-Glutamine. L-Glutamine + H2O <=> L-Glutamate + Ammonia (R00256, EC 3.5.1.2, 6.3.5.5). Catalysed by carbamoyl-phosphate synthase large subunit: carB; carbamoyl-phosphate synthase small subunit: carA; phosphoribosylformylglycinamidine synthase subunit PurQ / glutaminase: purQ (KG103_15070).
* L-Proline <=> (S)-1-Pyrroline-5-carboxylate. L-Proline + NAD+ <=> (S)-1-Pyrroline-5-carboxylate + NADH + H+ (R01248, EC 1.5.1.2). Catalysed by pyrroline-5-carboxylate reductase: proC (KG103_13965).
* L-Proline <=> (S)-1-Pyrroline-5-carboxylate. L-Proline + NADP+ <=> (S)-1-Pyrroline-5-carboxylate + NADPH + H+ (R01251, EC 1.5.1.2). Catalysed by pyrroline-5-carboxylate reductase: proC.
* L-Proline <=> (S)-1-Pyrroline-5-carboxylate. L-Proline + Quinone <=> (S)-1-Pyrroline-5-carboxylate + Hydroquinone (R01253, EC 1.5.5.2). Catalysed by RHH-type transcriptional regulator, proline utilization regulon repressor / proline dehydrogenase / delta 1-pyrroline-5-carboxylate dehydrogenase: KG103_12345.
* ATP + Glycerol <=> ADP + sn-Glycerol 3-phosphate (R00847, EC 2.7.1.30). Catalysed by glycerol kinase: glpK (KG103_02970).
* Links sn-Glycerol 3-phosphate and Glycerol. sn-Glycerol 3-phosphate + H2O <=> Glycerol + Orthophosphate (R00841, EC 3.1.3.21). Catalysed by glycerol-1-phosphatase: KG103_08325.
* Phosphatidate <=> CDP-diacylglycerol. CTP + Phosphatidate <=> Diphosphate + CDP-diacylglycerol (R01799, EC 2.7.7.41). Catalysed by phosphatidate cytidylyltransferase: KG103_07510.
* Phosphatidate <=> 1-Acyl-sn-glycerol 3-phosphate. Phosphatidate + CoA <=> 1-Acyl-sn-glycerol 3-phosphate + Acyl-CoA (R02241, EC 2.3.1.51). Catalysed by 1-acyl-sn-glycerol-3-phosphate acyltransferase: KG103_09775, KG103_10605.
* 1,2-Diacyl-sn-glycerol <=> Phosphatidate. ATP + 1,2-Diacyl-sn-glycerol <=> ADP + Phosphatidate (R02240, EC 2.7.1.107). Catalysed by diacylglycerol kinase (ATP): KG103_09505.
* ADP <=> ATP. ATP + NDP <=> ADP + Nucleoside triphosphate (R00331, EC 2.7.4.6). Catalysed by nucleoside-diphosphate kinase: ndk (KG103_07370).
* L-Ornithine <=> L-Glutamate 5-semialdehyde. L-Ornithine + 2-Oxoglutarate <=> L-Glutamate 5-semialdehyde + L-Glutamate (R00667, EC 2.6.1.13). Catalysed by ornithine--oxo-acid transaminase: rocD (KG103_04110).
* L-Glutamate 5-semialdehyde <=> L-Glutamyl 5-phosphate. L-Glutamate 5-semialdehyde + Orthophosphate + NADP+ <=> L-Glutamyl 5-phosphate + NADPH + H+ (R03313, EC 1.2.1.41). Catalysed by glutamate-5-semialdehyde dehydrogenase: KG103_11515.
* N-Acetyl-L-glutamate 5-semialdehyde <=> N-Acetyl-L-glutamate 5-phosphate. N-Acetyl-L-glutamate 5-semialdehyde + Orthophosphate + NADP+ <=> N-Acetyl-L-glutamate 5-phosphate + NADPH + H+ (R03443, EC 1.2.1.38). Catalysed by N-acetyl-gamma-glutamyl-phosphate reductase: argC (KG103_08250).
* sn-Glycerol 3-phosphate <=> Glycerone phosphate. sn-Glycerol 3-phosphate + NAD+ <=> Glycerone phosphate + NADH + H+ (R00842, EC 1.1.1.94). Catalysed by glycerol-3-phosphate dehydrogenase (NAD(P)+): KG103_11695.
* sn-Glycerol 3-phosphate <=> Glycerone phosphate. sn-Glycerol 3-phosphate + NADP+ <=> Glycerone phosphate + NADPH + H+ (R00844, EC 1.1.1.94). Catalysed by glycerol-3-phosphate dehydrogenase (NAD(P)+): KG103_11695.
* sn-Glycerol 3-phosphate <=> Glycerone phosphate. sn-Glycerol 3-phosphate + FAD <=> Glycerone phosphate + FADH2 (R00848, EC 1.1.5.3). Catalysed by glycerol-3-phosphate dehydrogenase: KG103_02980.
* D-Ribulose 5-phosphate <=> D-Xylulose 5-phosphate (R01529, EC 5.1.3.1). Catalysed by ribulose-phosphate 3-epimerase: rpe (KG103_09435).
* 2-Polyprenyl-6-methoxy-1,4-benzoquinone <=> 2-Polyprenyl-3-methyl-6-methoxy-1,4-benzoquinone. 2-Polyprenyl-6-methoxy-1,4-benzoquinone + S-Adenosyl-L-methionine <=> 2-Polyprenyl-3-methyl-6-methoxy-1,4-benzoquinone + S-Adenosyl-L-homocysteine (R08774). Catalysed by demethylmenaquinone methyltransferase / 2-methoxy-6-polyprenyl-1,4-benzoquinol methylase: KG103_13720.
* D-Fructose 6-phosphate <=> D-Fructose 1,6-bisphosphate. ATP + D-Fructose 6-phosphate <=> ADP + D-Fructose 1,6-bisphosphate (R00756, EC 2.7.1.11). Catalysed by ATP-dependent phosphofructokinase / diphosphate-dependent phosphofructokinase: KG103_09955, KG103_17855.
* D-Fructose 1,6-bisphosphate <=> Glycerone phosphate + D-Glyceraldehyde 3-phosphate (R01068, EC 4.1.2.13). Catalysed by fructose-bisphosphate aldolase, class II: fbaA (KG103_15130).
* D-Glyceraldehyde 3-phosphate <=> Glycerone phosphate (R01015, EC 5.3.1.1). Catalysed by triosephosphate isomerase (TIM): tpiA (KG103_09855).
* D-Glyceraldehyde 3-phosphate <=> 3-Phospho-D-glyceroyl phosphate. D-Glyceraldehyde 3-phosphate + Orthophosphate + NAD+ <=> 3-Phospho-D-glyceroyl phosphate + NADH + H+ (R01061, EC 1.2.1.12). Catalysed by glyceraldehyde 3-phosphate dehydrogenase (phosphorylating): gap (KG103_09865).
* D-Glyceraldehyde 3-phosphate + D-Fructose 6-phosphate <=> D-Erythrose 4-phosphate + D-Xylulose 5-phosphate. D-Fructose 6-phosphate + D-Glyceraldehyde 3-phosphate <=> D-Erythrose 4-phosphate + D-Xylulose 5-phosphate (R01067, EC 2.2.1.1). Catalysed by transketolase: KG103_09820.
* D-Glyceraldehyde 3-phosphate + Sedoheptulose 7-phosphate <=> D-Xylulose 5-phosphate + D-Ribose 5-phosphate. Sedoheptulose 7-phosphate + D-Glyceraldehyde 3-phosphate <=> D-Ribose 5-phosphate + D-Xylulose 5-phosphate (R01641, EC 2.2.1.1). Catalysed by transketolase: KG103_09820.
* D-Ribose 5-phosphate <=> 5-Phospho-alpha-D-ribose 1-diphosphate. ATP + D-Ribose 5-phosphate <=> AMP + 5-Phospho-alpha-D-ribose 1-diphosphate (R01049, EC 2.7.6.1). Catalysed by ribose-phosphate pyrophosphokinase: KG103_04580.
* D-Ribose 5-phosphate <=> D-Ribulose 5-phosphate (R01056, EC 5.3.1.6). Catalysed by ribose 5-phosphate isomerase B: KG103_00870, KG103_06945.
* D-Glyceraldehyde 3-phosphate + Sedoheptulose 7-phosphate <=> D-Erythrose 4-phosphate + D-Fructose 6-phosphate. Sedoheptulose 7-phosphate + D-Glyceraldehyde 3-phosphate <=> D-Erythrose 4-phosphate + D-Fructose 6-phosphate (R08575, EC 2.2.1.2). Catalysed by transaldolase: tal (KG103_09825).
* D-Fructose 6-phosphate <=> D-Fructose 1,6-bisphosphate. Diphosphate + D-Fructose 6-phosphate <=> Orthophosphate + D-Fructose 1,6-bisphosphate (R00764, EC 2.7.1.90). Catalysed by diphosphate-dependent phosphofructokinase: KG103_10600; ATP-dependent phosphofructokinase / diphosphate-dependent phosphofructokinase: KG103_09955, KG103_17855.
* 2-Oxoadipate <=> Glutaryl-CoA. 2-Oxoadipate + CoA + NAD+ <=> Glutaryl-CoA + CO2 + NADH + H+ (R01933, EC 1.2.1.-). Catalysed by dihydrolipoyl dehydrogenase: lpdA.
* Deacetylcephalosporin C <=> Cephalosporin C. Cephalosporin C + H2O <=> Deacetylcephalosporin C + Acetate (R03062, EC 3.1.1.41). Catalysed by cephalosporin-C deacetylase: KG103_04890.
* Indole <=> L-Tryptophan. L-Serine + Indole <=> L-Tryptophan + H2O (R00674, EC 4.2.1.20). Catalysed by tryptophan synthase alpha chain: KG103_10080; tryptophan synthase beta chain: trpB; tryptophan synthase beta chain: KG103_08215.
* L-Arginine <=> Urea + L-Ornithine. L-Arginine + H2O <=> L-Ornithine + Urea (R00551, EC 3.5.3.1). Catalysed by arginase: KG103_00190.
* Urea <=> Urea-1-carboxylate. ATP + Urea + HCO3- <=> ADP + Orthophosphate + Urea-1-carboxylate (R00774, EC 6.3.4.6). Catalysed by urea/guanidine carboxylase: uca (KG103_03850).
* L-Arginine <=> L-Citrulline. L-Arginine + H2O <=> L-Citrulline + Ammonia (R00552, EC 3.5.3.6). Catalysed by arginine deiminase: KG103_17225.
* Propanoyl-CoA <=> (S)-Methylmalonyl-CoA. ATP + Propanoyl-CoA + HCO3- <=> ADP + Orthophosphate + (S)-Methylmalonyl-CoA (R01859, EC 6.4.1.3). Catalysed by acetyl-CoA/propionyl-CoA/long-chain acyl-CoA carboxylase, biotin carboxylase, biotin carboxyl carrier protein: KG103_05380; propionyl-CoA/long-chain acyl-CoA carboxylase carboxyl transferase subunit: KG103_05410.
* Prephenate <=> 3-(4-Hydroxyphenyl)pyruvate. Prephenate + NAD+ <=> 3-(4-Hydroxyphenyl)pyruvate + CO2 + NADH + H+ (R01728, EC 1.3.1.12). Catalysed by prephenate dehydrogenase: KG103_09785.
* Isocitrate <=> Oxalosuccinate. Isocitrate + NADP+ <=> Oxalosuccinate + NADPH + H+ (R01899, EC 1.1.1.42). Catalysed by isocitrate dehydrogenase: KG103_12720.
* Oxalosuccinate <=> 2-Oxoglutarate. Oxalosuccinate <=> 2-Oxoglutarate + CO2 (R00268, EC 1.1.1.42). Catalysed by isocitrate dehydrogenase: KG103_12720.
* (S)-Malate <=> Oxaloacetate. (S)-Malate + Quinone <=> Oxaloacetate + Hydroquinone (R00361, EC 1.1.5.4). Catalysed by malate dehydrogenase (quinone): mqo (KG103_09680).
* (S)-Malate <=> Fumarate. (S)-Malate <=> Fumarate + H2O (R01082, EC 4.2.1.2). Catalysed by fumarate hydratase, class II: KG103_05045.
* D-Glucose 1-phosphate <=> alpha-D-Glucose 6-phosphate (R00959, EC 5.4.2.2). Catalysed by phosphoglucomutase: pgm (KG103_16455).
* alpha-D-Glucose 6-phosphate <=> beta-D-Glucose 6-phosphate (R02739, EC 5.3.1.9). Catalysed by glucose-6-phosphate isomerase: pgi (KG103_06615).
* beta-D-Glucose 6-phosphate <=> D-Glucono-1,5-lactone 6-phosphate. beta-D-Glucose 6-phosphate + NADP+ <=> D-Glucono-1,5-lactone 6-phosphate + NADPH + H+ (R02736, EC 1.1.1.363, 1.1.1.49). Catalysed by glucose-6-phosphate 1-dehydrogenase: KG103_09830.
* 6-Phospho-D-gluconate <=> D-Ribulose 5-phosphate. 6-Phospho-D-gluconate + NADP+ <=> D-Ribulose 5-phosphate + CO2 + NADPH + H+ (R01528, EC 1.1.1.44). Catalysed by 6-phosphogluconate dehydrogenase: gnd (KG103_00015), gndA (KG103_08715).
* 6-Phospho-D-gluconate <=> D-Ribulose 5-phosphate. 6-Phospho-D-gluconate + NAD+ <=> D-Ribulose 5-phosphate + CO2 + NADH + H+ (R10221, EC 1.1.1.343). Catalysed by 6-phosphogluconate dehydrogenase: gnd, gndA.
* beta-D-Glucose 6-phosphate <=> D-Glucono-1,5-lactone 6-phosphate. beta-D-Glucose 6-phosphate + NAD+ <=> D-Glucono-1,5-lactone 6-phosphate + NADH + H+ (R10907, EC 1.1.1.363). Catalysed by glucose-6-phosphate 1-dehydrogenase: KG103_09830.
* alpha-D-Glucose 6-phosphate <=> beta-D-Fructose 6-phosphate (R02740, EC 5.3.1.9). Catalysed by glucose-6-phosphate isomerase: pgi.
* alpha-D-Glucose 6-phosphate <=> D-Fructose 6-phosphate (R13199, EC 5.3.1.9). Catalysed by glucose-6-phosphate isomerase: pgi.
* D-Glucose 1-phosphate <=> D-Glucose 6-phosphate (R08639, EC 5.4.2.2). Catalysed by phosphoglucomutase: pgm.
* D-Glucose 6-phosphate <=> D-Glucose. ATP + D-Glucose <=> ADP + D-Glucose 6-phosphate (R00299, EC 2.7.1.2). Catalysed by glucokinase: KG103_10615.
* D-Gluconic acid <=> 6-Phospho-D-gluconate. ATP + D-Gluconic acid <=> ADP + 6-Phospho-D-gluconate (R01737, EC 2.7.1.12). Catalysed by gluconokinase: KG103_16485.
* D-Glucose 6-phosphate <=> D-Fructose 6-phosphate (R00771, EC 5.3.1.9). Catalysed by glucose-6-phosphate isomerase: pgi.
* D-Glucose 6-phosphate <=> 1D-myo-Inositol 3-phosphate (R07324, EC 5.5.1.4). Catalysed by myo-inositol-1-phosphate synthase: KG103_18575.
* 1D-myo-Inositol 3-phosphate <=> myo-Inositol. 1D-myo-Inositol 3-phosphate + H2O <=> myo-Inositol + Orthophosphate (R01187, EC 3.1.3.25). Catalysed by myo-inositol-1(or 4)-monophosphatase: KG103_08565.
* Starch <=> D-Glucose 1-phosphate. Starch + Orthophosphate <=> Amylose + D-Glucose 1-phosphate (R02111, EC 2.4.1.1). Catalysed by glycogen phosphorylase: KG103_02840, glgP (KG103_05765); 4-alpha-glucanotransferase: malQ (KG103_06915).
* Starch <=> Maltose + Dextrin. Starch <=> Dextrin + Maltose (R02112, EC 3.2.1.1). Catalysed by maltose alpha-D-glucosyltransferase / alpha-amylase: treS (KG103_05755).
* Maltodextrin <=> Maltose. Maltodextrin + H2O <=> Maltose (R11262, EC 3.2.1.1). Catalysed by maltose alpha-D-glucosyltransferase / alpha-amylase: treS.
* L-Homoserine <=> O-Succinyl-L-homoserine. Succinyl-CoA + L-Homoserine <=> CoA + O-Succinyl-L-homoserine (R01777, EC 2.3.1.46). Catalysed by homoserine O-acetyltransferase/O-succinyltransferase: KG103_03210.
* O-Succinyl-L-homoserine <=> Succinate + L-Cystathionine. O-Succinyl-L-homoserine + L-Cysteine <=> L-Cystathionine + Succinate (R03260, EC 2.5.1.48). Catalysed by cystathionine gamma-synthase: KG103_04950, KG103_11690.
* Succinate <=> Succinyl-CoA. ATP + Succinate + CoA <=> ADP + Orthophosphate + Succinyl-CoA (R00405, EC 6.2.1.5). Catalysed by succinyl-CoA synthetase alpha subunit: sucD (KG103_12760); succinyl-CoA synthetase beta subunit: sucC (KG103_12765).
* Succinate <=> Fumarate. Quinone + Succinate <=> Hydroquinone + Fumarate (R02164, EC 1.3.5.1). Catalysed by succinate dehydrogenase flavoprotein subunit: KG103_05285, KG103_09725, KG103_15340; succinate dehydrogenase iron-sulfur subunit: KG103_05280, KG103_09720; succinate dehydrogenase cytochrome b subunit: sdhC (KG103_05295), KG103_09730; succinate dehydrogenase membrane anchor subunit: KG103_05290.
* L-Threonine <=> Glycine. L-Threonine <=> Glycine + Acetaldehyde (R00751, EC 4.1.2.48). Catalysed by threonine aldolase: KG103_09630.
* L-Threonine <=> 2-Oxobutanoate. L-Threonine <=> 2-Oxobutanoate + Ammonia (R00996, EC 4.3.1.19). Catalysed by threonine dehydratase: KG103_04960.
* Penicillin <=> 6-Aminopenicillanate. Penicillin + H2O <=> Carboxylate + 6-Aminopenicillanate (R02170, EC 3.5.1.11). Catalysed by penicillin G amidase: KG103_01025, KG103_04370.
* Penicillin <=> Penicilloic acid. Penicillin + H2O <=> Penicilloic acid (R06363, EC 3.5.2.6). Catalysed by beta-lactamase class A: bla (KG103_11625).
* Fe-coproporphyrin III <=> Coproporphyrin III. Fe-coproporphyrin III + 2 H+ <=> Coproporphyrin III + Fe2+ (R11329, EC 4.99.1.9). Catalysed by protoporphyrin/coproporphyrin ferrochelatase: KG103_12130.
* Aminofructose 6-phosphate <=> Iminoerythrose 4-phosphate. Aminofructose 6-phosphate + D-Ribose 5-phosphate <=> Iminoerythrose 4-phosphate + Sedoheptulose 7-phosphate (R06590, EC 2.2.1.1). Catalysed by transketolase: KG103_09820.
* AMP <=> ADP. ATP + AMP <=> 2 ADP (R00127, EC 2.7.4.3). Catalysed by adenylate kinase: KG103_13255.
* IMP <=> 1-(5'-Phosphoribosyl)-5-formamido-4-imidazolecarboxamide. IMP + H2O <=> 1-(5'-Phosphoribosyl)-5-formamido-4-imidazolecarboxamide (R01127, EC 3.5.4.10). Catalysed by phosphoribosylaminoimidazolecarboxamide formyltransferase / IMP cyclohydrolase: purH (KG103_12740).
* IMP <=> Xanthosine 5'-phosphate. IMP + NAD+ + H2O <=> Xanthosine 5'-phosphate + NADH + H+ (R01130, EC 1.1.1.205). Catalysed by IMP dehydrogenase: KG103_13035, guaB (KG103_13040).
* Xanthosine 5'-phosphate <=> Xanthine. Xanthosine 5'-phosphate + Diphosphate <=> Xanthine + 5-Phospho-alpha-D-ribose 1-diphosphate (R02142, EC 2.4.2.8). Catalysed by hypoxanthine phosphoribosyltransferase: hpt (KG103_03245).
* Xanthosine 5'-phosphate <=> Xanthosine. Xanthosine 5'-phosphate + H2O <=> Xanthosine + Orthophosphate (R02719, EC 3.1.3.5). Catalysed by 5'-nucleotidase: KG103_14620; 5'-nucleotidase: KG103_15160.
* Xanthosine <=> Xanthine. Xanthosine + Orthophosphate <=> Xanthine + alpha-D-Ribose 1-phosphate (R02297, EC 2.4.2.1). Catalysed by purine-nucleoside phosphorylase: KG103_05365.
* Sulfate <=> Adenylyl sulfate. ATP + Sulfate <=> Diphosphate + Adenylyl sulfate (R00529, EC 2.7.7.4). Catalysed by sulfate adenylyltransferase subunit 1: KG103_08750; sulfate adenylyltransferase subunit 2: cysD (KG103_08755).
* (S)-Lactate <=> Pyruvate. (S)-Lactate + NAD+ <=> Pyruvate + NADH + H+ (R00703, EC 1.1.1.27). Catalysed by L-lactate dehydrogenase: KG103_07880.
* Ethanol <=> Acetaldehyde. Ethanol + NAD+ <=> Acetaldehyde + NADH + H+ (R00754, EC 1.1.1.1). Catalysed by acetaldehyde dehydrogenase / alcohol dehydrogenase: adhE (KG103_05450).
* 5-Phosphoribosylamine <=> 5-Phospho-alpha-D-ribose 1-diphosphate. 5-Phosphoribosylamine + Diphosphate + L-Glutamate <=> L-Glutamine + 5-Phospho-alpha-D-ribose 1-diphosphate + H2O (R01072, EC 2.4.2.14). Catalysed by amidophosphoribosyltransferase: KG103_14840.
* L-Leucine <=> 4-Methyl-2-oxopentanoate. L-Leucine + 2-Oxoglutarate <=> 4-Methyl-2-oxopentanoate + L-Glutamate (R01090, EC 2.6.1.42). Catalysed by branched-chain amino acid aminotransferase: KG103_06030, KG103_09055.
* Butanoyl-CoA <=> Crotonoyl-CoA. Butanoyl-CoA + FAD <=> FADH2 + Crotonoyl-CoA (R01175, EC 1.3.3.6, 1.3.8.7). Catalysed by acyl-CoA oxidase: KG103_14975; acyl-CoA dehydrogenase: KG103_18375.
* alpha-D-Glucose <=> beta-D-Glucose (R01602, EC 5.1.3.3). Catalysed by aldose 1-epimerase: KG103_06315.
* beta-D-Glucose <=> beta-D-Glucose 6-phosphate. ATP + beta-D-Glucose <=> ADP + beta-D-Glucose 6-phosphate (R01600, EC 2.7.1.2). Catalysed by glucokinase: KG103_10615.
* beta-D-Glucose <=> beta-D-Glucose 6-phosphate. Polyphosphate + beta-D-Glucose <=> Polyphosphate + beta-D-Glucose 6-phosphate (R02187, EC 2.7.1.63). Catalysed by polyphosphate glucokinase: KG103_10875.
* Apo-[acyl-carrier protein] <=> Acyl-carrier protein. CoA + Apo-[acyl-carrier protein] <=> Adenosine 3',5'-bisphosphate + Acyl-carrier protein (R01625, EC 2.7.8.7). Catalysed by holo-[acyl-carrier protein] synthase: KG103_13150.
* alpha-D-Glucose <=> alpha-D-Glucose 6-phosphate. ATP + alpha-D-Glucose <=> ADP + alpha-D-Glucose 6-phosphate (R01786, EC 2.7.1.2). Catalysed by glucokinase: KG103_10615.
* alpha-D-Glucose <=> alpha-D-Glucose 6-phosphate. Polyphosphate + alpha-D-Glucose <=> Polyphosphate + alpha-D-Glucose 6-phosphate (R02189, EC 2.7.1.63). Catalysed by polyphosphate glucokinase: KG103_10875.
* N-Acetylornithine <=> N-Acetyl-L-glutamate 5-semialdehyde. N-Acetylornithine + 2-Oxoglutarate <=> N-Acetyl-L-glutamate 5-semialdehyde + L-Glutamate (R02283, EC 2.6.1.11). Catalysed by acetylornithine/N-succinyldiaminopimelate aminotransferase: KG103_08265.
* Prunasin <=> Mandelonitrile. Prunasin + H2O <=> Mandelonitrile + D-Glucose (R02558, EC 3.2.1.21). Catalysed by beta-glucosidase: KG103_02890, KG103_05630, KG103_15405; beta-glucosidase: KG103_05665.
* Prunasin <=> Amygdalin. Prunasin + D-Glucose <=> Amygdalin + H2O (R02985, EC 3.2.1.21). Catalysed by beta-glucosidase: KG103_02890, KG103_05630, KG103_15405; beta-glucosidase: KG103_05665.
* (S)-2-Methylbutanoyl-CoA <=> 2-Methylbut-2-enoyl-CoA. (S)-2-Methylbutanoyl-CoA + Acceptor <=> 2-Methylbut-2-enoyl-CoA + Reduced acceptor (R03172, EC 1.3.8.7). Catalysed by acyl-CoA dehydrogenase: KG103_18375.
* Links (S)-2-Methylbutanoyl-CoA and CoA. (S)-2-Methylbutanoyl-CoA + Enzyme N6-(dihydrolipoyl)lysine <=> CoA + [Dihydrolipoyllysine-residue (2-methylpropanoyl)transferase] S-(2-methylbutanoyl)dihydrolipoyllysine (R03174, EC 2.3.1.168). Catalysed by 2-oxoisovalerate dehydrogenase E2 component (dihydrolipoyl transacylase): KG103_17540.
* 5'-Phosphoribosylglycinamide <=> 5'-Phosphoribosyl-N-formylglycinamide. 10-Formyltetrahydrofolate + 5'-Phosphoribosylglycinamide <=> Tetrahydrofolate + 5'-Phosphoribosyl-N-formylglycinamide (R04325, EC 2.1.2.2). Catalysed by phosphoribosylglycinamide formyltransferase 1: KG103_12745.
* 5'-Phosphoribosyl-N-formylglycinamide <=> 2-(Formamido)-N1-(5'-phosphoribosyl)acetamidine. ATP + 5'-Phosphoribosyl-N-formylglycinamide + L-Glutamine + H2O <=> ADP + Orthophosphate + 2-(Formamido)-N1-(5'-phosphoribosyl)acetamidine + L-Glutamate (R04463, EC 6.3.5.3). Catalysed by phosphoribosylformylglycinamidine synthase subunit PurS: purS (KG103_15075); phosphoribosylformylglycinamidine synthase subunit PurQ / glutaminase: purQ; phosphoribosylformylglycinamidine synthase subunit PurL: purL (KG103_14910).
* 2-(Formamido)-N1-(5'-phosphoribosyl)acetamidine <=> Aminoimidazole ribotide. ATP + 2-(Formamido)-N1-(5'-phosphoribosyl)acetamidine <=> ADP + Orthophosphate + Aminoimidazole ribotide (R04208, EC 6.3.3.1). Catalysed by phosphoribosylformylglycinamidine cyclo-ligase: KG103_14835.
* Aminoimidazole ribotide <=> 5-Carboxyamino-1-(5-phospho-D-ribosyl)imidazole. ATP + Aminoimidazole ribotide + HCO3- <=> ADP + Orthophosphate + 5-Carboxyamino-1-(5-phospho-D-ribosyl)imidazole (R07404, EC 6.3.4.18). Catalysed by 5-(carboxyamino)imidazole ribonucleotide synthase: KG103_12020.
* 5-Carboxyamino-1-(5-phospho-D-ribosyl)imidazole <=> 1-(5-Phospho-D-ribosyl)-5-amino-4-imidazolecarboxylate (R07405, EC 5.4.99.18). Catalysed by 5-(carboxyamino)imidazole ribonucleotide mutase: purE (KG103_12015).
* 1-(5'-Phosphoribosyl)-5-amino-4-(N-succinocarboxamide)-imidazole <=> 1-(5'-Phosphoribosyl)-5-amino-4-imidazolecarboxamide. 1-(5'-Phosphoribosyl)-5-amino-4-(N-succinocarboxamide)-imidazole <=> Fumarate + 1-(5'-Phosphoribosyl)-5-amino-4-imidazolecarboxamide (R04559, EC 4.3.2.2). Catalysed by adenylosuccinate lyase: purB (KG103_17630).
* 1-(5'-Phosphoribosyl)-5-amino-4-imidazolecarboxamide <=> 1-(5'-Phosphoribosyl)-5-formamido-4-imidazolecarboxamide. 10-Formyltetrahydrofolate + 1-(5'-Phosphoribosyl)-5-amino-4-imidazolecarboxamide <=> Tetrahydrofolate + 1-(5'-Phosphoribosyl)-5-formamido-4-imidazolecarboxamide (R04560, EC 2.1.2.3). Catalysed by phosphoribosylaminoimidazolecarboxamide formyltransferase / IMP cyclohydrolase: purH.
* 2-Octaprenyl-6-methoxy-1,4-benzoquinone <=> 2-Octaprenyl-3-methyl-6-methoxy-1,4-benzoquinone. 2-Octaprenyl-6-methoxy-1,4-benzoquinone + S-Adenosyl-L-methionine <=> 2-Octaprenyl-3-methyl-6-methoxy-1,4-benzoquinone + S-Adenosyl-L-homocysteine (R04990). Catalysed by demethylmenaquinone methyltransferase / 2-methoxy-6-polyprenyl-1,4-benzoquinol methylase: KG103_13720.
* dTDP-6-deoxy-beta-L-talose <=> dTDP-L-rhamnose (R10279, EC 5.1.3.25). Catalysed by dTDP-L-rhamnose 4-epimerase: KG103_11925.
* Very-long-chain acyl-CoA <=> Very-long-chain alpha-carboxyacyl-CoA. ATP + Very-long-chain acyl-CoA + HCO3- <=> ADP + Orthophosphate + Very-long-chain alpha-carboxyacyl-CoA (R13256, EC 6.4.1.-). Catalysed by acetyl-CoA/propionyl-CoA/long-chain acyl-CoA carboxylase, biotin carboxylase, biotin carboxyl carrier protein: KG103_05380; propionyl-CoA/long-chain acyl-CoA carboxylase carboxyl transferase subunit: KG103_05410.
* Links Very-long-chain acyl-[acyl-carrier protein] and Very-long-chain trans-2-enoyl-[acyl-carrier protein]. Very-long-chain acyl-[acyl-carrier protein] + NAD+ <=> Very-long-chain trans-2-enoyl-[acyl-carrier protein] + NADH + H+ (R13265, EC 1.3.1.118). Catalysed by meromycolic acid enoyl-[acyl-carrier protein] reductase: fabI.
* UDP-glucose <=> D-Glucose 1-phosphate. UTP + D-Glucose 1-phosphate <=> Diphosphate + UDP-glucose (R00289, EC 2.7.7.9). Catalysed by UTP--glucose-1-phosphate uridylyltransferase: KG103_04410.
* D-Fructose <=> D-Fructose 6-phosphate. ATP + D-Fructose <=> ADP + D-Fructose 6-phosphate (R00760, EC 2.7.1.4). Catalysed by fructokinase: KG103_05075.
* Sucrose <=> D-Fructose. Sucrose + H2O <=> D-Fructose + D-Glucose (R00801, EC 3.2.1.20, 3.2.1.26). Catalysed by alpha-glucosidase: KG103_11120; beta-fructofuranosidase: KG103_16355.
* UDP-glucose <=> alpha,alpha'-Trehalose 6-phosphate. UDP-glucose + alpha-D-Glucose 6-phosphate <=> UDP + alpha,alpha'-Trehalose 6-phosphate (R02737, EC 2.4.1.15). Catalysed by trehalose 6-phosphate synthase: KG103_03475.
* alpha,alpha'-Trehalose 6-phosphate <=> alpha,alpha-Trehalose. alpha,alpha'-Trehalose 6-phosphate + H2O <=> alpha,alpha-Trehalose + Orthophosphate (R02778, EC 3.1.3.12). Catalysed by trehalose 6-phosphate phosphatase: otsB (KG103_03470).
* (S)-3-Methyl-2-oxopentanoic acid + Enzyme N6-(lipoyl)lysine <=> [Dihydrolipoyllysine-residue (2-methylpropanoyl)transferase] S-(2-methylbutanoyl)dihydrolipoyllysine + CO2 (R04225, EC 1.2.4.4). Catalysed by 2-oxoisovalerate dehydrogenase E1 component subunit alpha: pdhA (KG103_17550); 2-oxoisovalerate dehydrogenase E1 component subunit beta: KG103_17545.
* Enzyme N6-(dihydrolipoyl)lysine + NAD+ <=> Enzyme N6-(lipoyl)lysine + NADH + H+ (R07618, EC 1.8.1.4). Catalysed by dihydrolipoyl dehydrogenase: lpdA.
* Long-chain acyl-[acyl-carrier protein] + NAD+ <=> Long-chain trans-2-enoyl-[acyl-carrier protein] + NADH + H+ (R13261, EC 1.3.1.118). Catalysed by meromycolic acid enoyl-[acyl-carrier protein] reductase: fabI.

[Other genes on the map]
* ppdK (KG103_11275): pyruvate, phosphate dikinase [K01006; EC 2.7.9.1]

[Modules complete in this genome]
* Valine/isoleucine biosynthesis, pyruvate => valine / 2-oxobutanoate => isoleucine (M00019)
* Cysteine biosynthesis, serine => cysteine (M00021)
* C10-C20 isoprenoid biosynthesis, bacteria (M00364)
* C10-C20 isoprenoid biosynthesis, archaea (M00365)
* Glyoxylate cycle (M00012)
* Threonine biosynthesis, aspartate => homoserine => threonine (M00018)
* C5 isoprenoid biosynthesis, non-mevalonate pathway (M00096)
* Leucine biosynthesis, 2-oxoisovalerate => 2-oxoisocaproate (M00432)
* dTDP-L-Rha biosynthesis, Glc-1P => dTDP-L-Rha (M00793)
* Ornithine-ammonia cycle (M00978)
